One subsystem of Path2Models BMID000000142805, a genome-scale metabolic model of Streptococcus suis S735: 2 reactions and 1 gene.
The model assigns no subsystems; reactions are grouped by the KEGG pathway of their KEGG reaction, so a group may be only a fragment of its pathway. Arrows are two-way because the pipeline did not curate directions.

1. Glutathione: 15-HPETE oxidoreductase, EC 1.11.1.9
   15(S)-HPETE(1-) + 2 glutathione <=> glutathione disulfide(2-) + H2O + 15(S)-HETE(1-)  (intracellular)
   Genes: YYK_02865

2. Glutathione: 5-HPETE oxidoreductase, EC 1.11.1.9
   2 glutathione + 5(S)-HPTE <=> glutathione disulfide(2-) + H2O + 5-hydroxy-6E,8Z,11Z,14Z-icosatetraenoate  (intracellular)
   Genes: YYK_02865

Subsystem: Arachidonic acid metabolism